SiFBA (taritkonuntakiet/dphil-fba-models): oxidative ethanol degradation III
Organism: an organism or community that the file does not name
3 reactions and 21 genes.

- H2O + NAD + Acetaldehyde → Acetate + NADH + 2 H+ in the mitochondrion. RXN66-3:NIL (EC 1.2.1.3), encoded by (SOLYC06G060250.2) or (SOLYC02G084640.2) or (SOLYC01G011510.2) or (SOLYC01G012760.1) or (SOLYC05G005700.2) or (SOLYC02G086970.2) or (SOLYC01G012700.2) or (SOLYC12G099290.1) or (SOLYC01G013900.2) or (SOLYC01G013890.1) or (SOLYC03G114150.2) or (SOLYC12G007030.1) or (SOLYC08G068190.2) or (SOLYC03G122310.2) or (SOLYC03G113800.2).
- HYDROGEN-PEROXIDE + Ethanol → 2 H2O + Acetaldehyde in the cytoplasm. RXN66-1:NIL (EC 1.11.1.6), encoded by (SOLYC01G100640.2) or (SOLYC01G099420.1) or (SOLYC02G082760.2) or (SOLYC12G094620.1) or (SOLYC04G082460.2) or (SOLYC01G100630.1).
- Acetaldehyde + H2O + NAD → Acetate + 2 H+ + NADH in the cytoplasm. RXN66-3:NIL (EC 1.2.1.3), encoded by (SOLYC06G060250.2) or (SOLYC02G084640.2) or (SOLYC01G011510.2) or (SOLYC01G012760.1) or (SOLYC05G005700.2) or (SOLYC02G086970.2) or (SOLYC01G012700.2) or (SOLYC12G099290.1) or (SOLYC01G013900.2) or (SOLYC01G013890.1) or (SOLYC03G114150.2) or (SOLYC12G007030.1) or (SOLYC08G068190.2) or (SOLYC03G122310.2) or (SOLYC03G113800.2).

Genes: SOLYC06G060250.2, SOLYC02G084640.2, SOLYC01G011510.2, SOLYC01G012760.1, SOLYC05G005700.2, SOLYC02G086970.2, SOLYC01G012700.2, SOLYC12G099290.1, SOLYC01G013900.2, SOLYC01G013890.1, SOLYC03G114150.2, SOLYC12G007030.1, SOLYC08G068190.2, SOLYC03G122310.2, SOLYC03G113800.2, SOLYC01G100640.2, SOLYC01G099420.1, SOLYC02G082760.2, SOLYC12G094620.1, SOLYC04G082460.2, SOLYC01G100630.1